One subsystem of bin33.mdl (vicru93/Community-scale-metabolic-modelling-in-AD), a genome-scale metabolic model of an organism or community that the file does not name: 4 reactions and 5 genes.
The model file names no subsystems; reactions are grouped by the subsystem or pathway that their identifiers have in BiGG, VMH, KEGG or MetaCyc, so a group may be only a fragment of its pathway.

1. D-Fructose 1-phosphate D-glyceraldehyde-3-phosphate-lyase, EC 4.1.2.13
   D-fructose-1-phosphate ⇌ Glycerone-phosphate + D-Glyceraldehyde  (cytosol)
   Genes: bin33.fa_assembly.RAST.CDS.2193 and bin33.fa_assembly.RAST.CDS.2193_mRNA

2. D-Mannose 6-phosphate 1,6-phosphomutase, EC 5.4.2.8
   D-mannose-6-phosphate ⇌ D-Mannose1-phosphate  (cytosol)
   Genes: bin33.fa_assembly.RAST.CDS.1773 and bin33.fa_assembly.RAST.CDS.1773_mRNA and bin33.fa_assembly.RAST.CDS.953

3. GTP:alpha-D-mannose-1-phosphate guanylyltransferase, EC 2.7.7.13
   GTP + D-Mannose1-phosphate → PPi + GDP-mannose  (cytosol)
   Genes: bin33.fa_assembly.RAST.CDS.953

4. GDP:D-mannose-1-phosphate guanylyltransferase, EC 2.7.7.22
   GDP + D-Mannose1-phosphate → Phosphate + GDP-mannose  (cytosol)
   Genes: bin33.fa_assembly.RAST.CDS.953

Subsystem: Fructose and mannose metabolism